# Biosynthesis of nucleotide sugars - Parapusillimonas sp. JC17
KEGG pathway pajc01250
Organism: Parapusillimonas sp. JC17 (Prokaryotes > Bacteria > Betaproteobacteria > Parapusillimonas)
The steps and any description are KEGG's general ones. This genome's genes are matched to them by orthology.
Only part of this genome's gene assignments is listed here.
Class: Pathway map

UDP-GlcNAc biosynthesis, prokaryotes, Fru-6P => UDP-GlcNAc (module M00909, complete in this genome)
1) D-Fructose 6-phosphate => D-Glucosamine 6-phosphate. L-Glutamine + D-Fructose 6-phosphate <=> L-Glutamate + D-Glucosamine 6-phosphate (R00768, EC 2.6.1.16). Catalysed by glutamine---fructose-6-phosphate transaminase (isomerizing): glmS (ACSBPU_21765).
2) D-Glucosamine 6-phosphate => alpha-D-Glucosamine 1-phosphate. Reaction R02060.
3) alpha-D-Glucosamine 1-phosphate => N-Acetyl-alpha-D-glucosamine 1-phosphate. Acetyl-CoA + alpha-D-Glucosamine 1-phosphate <=> CoA + N-Acetyl-alpha-D-glucosamine 1-phosphate (R05332, EC 2.3.1.157). Catalysed by bifunctional UDP-N-acetylglucosamine pyrophosphorylase / glucosamine-1-phosphate N-acetyltransferase: glmU (ACSBPU_21810).
4) N-Acetyl-alpha-D-glucosamine 1-phosphate => UDP-N-acetyl-alpha-D-glucosamine. UTP + N-Acetyl-alpha-D-glucosamine 1-phosphate <=> Diphosphate + UDP-N-acetyl-alpha-D-glucosamine (R00416, EC 2.7.7.23). Catalysed by bifunctional UDP-N-acetylglucosamine pyrophosphorylase / glucosamine-1-phosphate N-acetyltransferase: glmU.

Further reactions
* UDP-N-acetyl-alpha-D-glucosamine => UDP-N-acetyl-3-(1-carboxyvinyl)-D-glucosamine. Phosphoenolpyruvate + UDP-N-acetyl-alpha-D-glucosamine <=> UDP-N-acetyl-3-(1-carboxyvinyl)-D-glucosamine + Orthophosphate (R00660, EC 2.5.1.7). Catalysed by UDP-N-acetylglucosamine 1-carboxyvinyltransferase: murA (ACSBPU_01120).
* dTDP-glucose => dTDP-4-oxo-6-deoxy-D-glucose. dTDP-glucose <=> dTDP-4-oxo-6-deoxy-D-glucose + H2O (R06513, EC 4.2.1.46). Catalysed by dTDP-glucose 4,6-dehydratase: rffG (ACSBPU_01370).

Modules complete in this genome
* UDP-GlcNAc biosynthesis, prokaryotes, Fru-6P => UDP-GlcNAc (M00909)
